Phenylalanine metabolism in Escherichia coli 96 0109
Subsystem of AGORA2 Escherichia coli 96 0109, a genome-scale metabolic model of Escherichia coli 96 0109, version 2.01. It holds 33 reactions and 36 genes.

1. 3-hydroxycinnamate hydroxylase, EC 1.14.13.-
   3-hydroxycinnamic acid + H+ + NADH + O2 -> 2,3-dihydroxicinnamic acid + H2O + NAD+  (cytosol)
   Genes: BE05_RS02980

2. 2,3-dihydroxycinnamate 1,2-dioxygenase, EC 1.13.11.16
   2,3-dihydroxicinnamic acid + O2 -> H+ + 2-hydroxy-6-ketononatrienedioate  (cytosol)
   Genes: BE05_RS02985

3. 2-hydroxy-6-ketononotrienedioate hydrolase, EC 3.7.1.14
   H2O + 2-hydroxy-6-ketononatrienedioate -> Fumarate + H+ + 2-Oxopent-4-enoate  (cytosol)
   Genes: BE05_RS02990

4. 2-oxopent-4-enoate hydratase, EC 4.2.1.80
   H2O + 2-Oxopent-4-enoate -> 4-Hydroxy-2-oxopentanoate  (cytosol)
   Genes: BE05_RS02995 or WP_000160723.1

5. 4-hydroxy-2-oxopentanoate aldolase, EC 4.1.3.39
   4-Hydroxy-2-oxopentanoate -> Acetaldehyde + Pyruvate  (cytosol)
   Genes: (BE05_RS03005 or WP_001013510.1) or (WP_001013510.1 or BE05_RS03005)

6. 3-(3-hydroxy-phenyl)propionate hydroxylase, EC 1.14.13.-
   3-(3-hydroxy-phenyl)propionate + H+ + NADH + O2 -> 3-(2,3-Dihydroxyphenyl)propanoate + H2O + NAD+  (cytosol)
   Genes: BE05_RS02980

7. 2,3-dihydroxypheylpropionate 1,2-dioxygenase, EC 1.13.11.16
   3-(2,3-Dihydroxyphenyl)propanoate + O2 -> H+ + 2-Hydroxy-6-oxonona-2,4-diene-1,9-dioate  (cytosol)
   Genes: BE05_RS02985

8. 2-hydroxy-6-ketonona-2,4-dienedioic acid hydrolase, EC 3.7.1.-
   H2O + 2-Hydroxy-6-oxonona-2,4-diene-1,9-dioate -> H+ + 2-Oxopent-4-enoate + Succinate  (cytosol)
   Genes: BE05_RS02990

9. 3-deoxy-D-arabino-heptulosonate 7-phosphate synthetase, EC 4.1.2.15
   D-Erythrose 4-phosphate + H2O + Phosphoenolpyruvate -> 2-Dehydro-3-deoxy-D-arabino-heptonate 7-phosphate + phosphate  (cytosol)
   Genes: unknown gene and (BE05_RS18935 or BE05_RS13625 or BE05_RS05095) and unknown gene

10. 3-dehydroquinate synthase, EC 4.2.3.4
   2-Dehydro-3-deoxy-D-arabino-heptonate 7-phosphate -> 3-Dehydroquinate + phosphate  (cytosol)
   Genes: WP_000439863.1 or BE05_RS22990

11. 3-dehydroquinate dehydratase, irreversible, EC 4.2.1.10
   3-Dehydroquinate -> 3-Dehydroshikimate + H2O  (cytosol)
   Genes: BE05_RS13560

12. shikimate dehydrogenase, EC 1.1.1.25
   3-Dehydroshikimate + H+ + NADPH <-> NADP+ + Shikimate  (cytosol)
   Genes: BE05_RS22535 or BE05_RS13555 or WP_000451254.1 or WP_000383479.1

13. shikimate:NAD+ 3-oxidoreductase
   NAD+ + Shikimate <-> 3-Dehydroshikimate + H+ + NADH  (cytosol)
   Genes: WP_000383479.1

14. shikimate kinase, EC 2.7.1.71
   ATP + Shikimate -> ADP + H+ + Shikimate 5-phosphate  (cytosol)
   Genes: 1005414.3.4213_1.peg

15. 3-phosphoshikimate 1-carboxyvinyltransferase, EC 2.5.1.19
   Phosphoenolpyruvate + Shikimate 5-phosphate <-> 5-O-(1-Carboxyvinyl)-3-phosphoshikimate + phosphate  (cytosol)
   Genes: 1005414.3.1168_6.peg

16. chorismate synthase, EC 4.2.3.5
   5-O-(1-Carboxyvinyl)-3-phosphoshikimate -> chorismate + phosphate  (cytosol)
   Genes: 1005414.3.3116.peg

17. chorismate mutase, EC 5.4.99.5
   chorismate -> Prephenate  (cytosol)
   Genes: 1005414.3.3413_10_13.peg or 1005414.3.3414_10_23.peg

18. L-arogenate aminotransferase
   L-Arogenate + 2-Oxoglutarate <-> L-glutamate + Prephenate  (cytosol)
   Genes: WP_001303670.1 or BE05_RS21505

19. Phenylalanine Transaminase, EC 2.6.1.1, 2.6.1.42, 2.6.1.5, 2.6.1.57, 2.6.1.58, 2.6.1.9
   2-Oxoglutarate + L-phenylalanine <-> L-glutamate + keto-phenylpyruvate  (cytosol)
   Genes: 1005414.3.1188_16_21.peg or 1005414.3.1188_16_21.peg or 1005414.3.2775_20.peg or 1005414.3.4992_16.peg

20. L-arogenate:2-oxoglutarate aminotransferase, EC 2.6.1.57
   L-Arogenate + Oxaloacetate <-> L-aspartate + Prephenate  (cytosol)
   Genes: 1005414.3.1188_16_21.peg or 1005414.3.1188_16_21.peg or 1005414.3.2775_20.peg or 1005414.3.4992_16.peg

21. prephenate dehydratase, EC 4.2.1.51
   H+ + Prephenate -> CO2 + H2O + keto-phenylpyruvate  (cytosol)
   Genes: 1005414.3.3413_10_13.peg

22. L-quinate:NADP+ 3-oxidoreductase
   NADP+ + Quinate <-> 3-Dehydroquinate + H+ + NADPH  (cytosol)
   Genes: WP_000383479.1

23. Quinate:NAD+ 5-oxidoreductase
   NAD+ + Quinate <-> 3-Dehydroquinate + H+ + NADH  (cytosol)
   Genes: WP_000383479.1

24. Melilotate 3-monooxygenase, EC 1.14.13.4
   H+ + Melilotate + NADH + O2 -> 3-(2,3-Dihydroxyphenyl)propanoate + H2O + NAD+  (cytosol)
   Genes: BE05_RS02980

25. Phenylacetate Coenzyme A Ligase, EC 6.2.1.30
   ATP + CoA + phenylacetate -> AMP + phenylacetyl-CoA(4-) + Diphosphate  (cytosol)

26. predicted multicomponent oxygenase/reductase subunit for phenylacetic acid degradation, EC 1.14.13.149
   H2O + O2 + phenylacetyl-CoA(4-) -> cis-dihydrodiol derivative of phenylacetyl-CoA  (cytosol)

27. Beta-ketoadipyl-CoA thiolase, EC 2.3.1.16
   CoA + cis-dihydrodiol derivative of phenylacetyl-CoA + H2O -> Acetyl-CoA + 3-hydroxyadipyl-CoA  (cytosol)

28. L-Phenylalanine Carboxy-Lyase, EC 4.1.1.28, 4.1.1.53
   H+ + L-phenylalanine -> CO2 + 2-phenylethanamine  (cytosol)
   Genes: BE05_RS26550 or WP_001005582.1

29. Phenylpropanoate Dioxygenase, EC 1.14.12.19
   H+ + NADH + O2 + Phenylpropanoate -> cis-3-(3-carboxyethyl)-3,5-cyclohexadiene-1,2-diol + NAD+  (cytosol)
   Genes: BE05_RS18620 or BE05_RS18625 or (BE05_RS18640 and BE05_RS18630)

30. 2,3-dihydroxyphenylpropionate dehydrogenase, EC 1.3.1.87
   cis-3-(3-carboxyethyl)-3,5-cyclohexadiene-1,2-diol + NAD+ -> 3-(2,3-Dihydroxyphenyl)propanoate + H+ + NADH  (cytosol)
   Genes: BE05_RS18635

31. L-Phenylalanine ammonia-lyase
   L-phenylalanine <-> trans-Cinnamate + Ammonium  (cytosol)
   Genes: BE05_RS30040 or WP_001301840.1

32. Cinnamate dioxygenase, EC 1.14.12.19, 1.14.12.-
   trans-Cinnamate + H+ + NADH + O2 -> cis-3-(3-carboxyethenyl)-3,5-cyclohexadiene-1,2-diol + NAD+  (cytosol)
   Genes: BE05_RS18620 or BE05_RS18625

33. 2,3-dihydroxycinnamate dehydrogenase, EC 1.3.1.87
   cis-3-(3-carboxyethenyl)-3,5-cyclohexadiene-1,2-diol + NAD+ -> 2,3-dihydroxicinnamic acid + H+ + NADH  (cytosol)
   Genes: BE05_RS18635